Bifidobacterium shunt in an organism or community that the file does not name
Subsystem of GCA_025147485.1 (dienerlab/2026_strain_course), a genome-scale metabolic model of an organism or community that the file does not name. It holds 70 reactions and 16 genes.

1. ATP:D-glucose 6-phosphotransferase (rxn00216_c0), EC 2.7.1.1, 2.7.1.2
   D-Glucose + ATP → H+ + ADP + D-glucose-6-phosphate  (cytosol)
   Genes: CP102263_1_436

2. D-glucose-6-phosphate aldose-ketose-isomerase (rxn00558_c0), EC 5.3.1.9
   D-glucose-6-phosphate ⇌ D-fructose-6-phosphate  (cytosol)
   Genes: CP102263_1_1572 or CP102263_1_3765

3. D-Fructose 6-phosphate:D-glyceraldehyde-3-phosphate glycolaldehyde transferase (rxn00785_c0), EC 2.2.1.1
   D-fructose-6-phosphate + Glyceraldehyde3-phosphate ⇌ D-Xylulose5-phosphate + D-Erythrose4-phosphate  (cytosol)
   Genes: CP102263_1_2229

4. D-Ribulose-5-phosphate 3-epimerase (rxn01116_c0), EC 5.1.3.1
   D-Ribulose5-phosphate ⇌ D-Xylulose5-phosphate  (cytosol)
   Genes: CP102263_1_129

5. Sedoheptulose-7-phosphate:D-glyceraldehyde-3-phosphate glycolaldehyde transferase (rxn01200_c0), EC 2.2.1.1
   Glyceraldehyde3-phosphate + Sedoheptulose7-phosphate ⇌ ribose-5-phosphate + D-Xylulose5-phosphate  (cytosol)
   Genes: CP102263_1_2229

6. D-ribose-5-phosphate aldose-ketose-isomerase (rxn00777_c0), EC 5.3.1.6
   ribose-5-phosphate ⇌ D-Ribulose5-phosphate  (cytosol)

7. D-ribose-5-phosphate aldose-ketose-isomerase (rxn15114_c0), EC 5.3.1.6
   alpha-D-Ribose 5-phosphate ⇌ D-Ribulose5-phosphate  (cytosol)

8. sedoheptulose-7-phosphate:D-glyceraldehyde-3-phosphate glycolaldehydetransferase (rxn04443_c0), EC 2.2.1.1
   ribose-5-phosphate + Aminofructose 6-phosphate ⇌ Sedoheptulose7-phosphate + Iminoerythrose 4-phosphate  (cytosol)
   Genes: CP102263_1_2229

9. sedoheptulose-7-phosphate:D-glyceraldehyde-3-phosphate glyceronetransferase (rxn01333_c0), EC 2.2.1.2
   Glyceraldehyde3-phosphate + Sedoheptulose7-phosphate ⇌ D-fructose-6-phosphate + D-Erythrose4-phosphate  (cytosol)
   Genes: CP102263_1_2004

10. beta-D-Glucose 6-phosphate ketol-isomerase (rxn02380_c0), EC 5.3.1.9
   beta-D-Glucose 6-phosphate ⇌ D-fructose-6-phosphate  (cytosol)
   Genes: CP102263_1_1572 or CP102263_1_3765

11. beta-D-Fructose 6-phosphate:D-glyceraldehyde-3-phosphate glycolaldehyde transferase (rxn15271_c0), EC 2.2.1.1
   Glyceraldehyde3-phosphate + 6-O-phosphonato-beta-D-fructofuranose ⇌ D-Xylulose5-phosphate + D-Erythrose4-phosphate  (cytosol)
   Genes: CP102263_1_2229

12. D-xylulose-5-phosphate:thiamin diphosphate glycolaldehydetransferase (rxn04676_c0), EC 2.2.1.1
   TPP + D-Xylulose5-phosphate ⇌ Glyceraldehyde3-phosphate + 2-(1,2-Dihydroxyethyl)-TPP  (cytosol)
   Genes: CP102263_1_2229

13. D-Glyceraldehyde-3-phosphate:NAD+ oxidoreductase(phosphorylating) (rxn00781_c0), EC 1.2.1.12
   Phosphate + NAD + Glyceraldehyde3-phosphate ⇌ H+ + NADH + 1,3-Bisphospho-D-glycerate  (cytosol)
   Genes: CP102263_1_1735

14. ATP:3-phospho-D-glycerate 1-phosphotransferase (rxn01100_c0), EC 2.7.2.3
   ATP + 3-Phosphoglycerate ⇌ ADP + 1,3-Bisphospho-D-glycerate  (cytosol)
   Genes: CP102263_1_1991

15. Sedoheptulose-7-phosphate:D-glyceraldehyde-3-phosphate glycolaldehyde transferase (rxn15228_c0), EC 2.2.1.1
   Glyceraldehyde3-phosphate + Sedoheptulose7-phosphate ⇌ D-Xylulose5-phosphate + alpha-D-Ribose 5-phosphate  (cytosol)
   Genes: CP102263_1_2229

16. sedoheptulose-7-phosphate:D-glyceraldehyde-3-phosphate glycolaldehydetransferase (rxn15630_c0), EC 2.2.1.1
   Aminofructose 6-phosphate + alpha-D-Ribose 5-phosphate ⇌ Sedoheptulose7-phosphate + Iminoerythrose 4-phosphate  (cytosol)
   Genes: CP102263_1_2229

17. D-Sedoheptulose-7-phosphate:thiamin diphosphate glycolaldehydetransferase (rxn04678_c0), EC 2.2.1.1
   TPP + Sedoheptulose7-phosphate ⇌ ribose-5-phosphate + 2-(1,2-Dihydroxyethyl)-TPP  (cytosol)
   Genes: CP102263_1_2229

18. D-Sedoheptulose-7-phosphate:thiamin diphosphate glycolaldehydetransferase (rxn15640_c0), EC 2.2.1.1
   TPP + Sedoheptulose7-phosphate ⇌ 2-(1,2-Dihydroxyethyl)-TPP + alpha-D-Ribose 5-phosphate  (cytosol)
   Genes: CP102263_1_2229

19. alpha-D-Glucose 6-phosphate ketol-isomerase (rxn01977_c0), EC 5.3.1.9
   D-glucose-6-phosphate ⇌ beta-D-Glucose 6-phosphate  (cytosol)
   Genes: CP102263_1_1572 or CP102263_1_3765

20. ATP:acetate phosphotransferase (rxn00225_c0), EC 2.7.2.1
   ATP + Acetate ⇌ ADP + Acetylphosphate  (cytosol)
   Genes: CP102263_1_3050 or CP102263_1_496

21. 2-phospho-D-glycerate hydro-lyase (phosphoenolpyruvate-forming) (rxn00459_c0), EC 4.2.1.11
   2-Phospho-D-glycerate ⇌ H2O + Phosphoenolpyruvate  (cytosol)
   Genes: CP102263_1_2128 or CP102263_1_3385

22. ATP:pyruvate 2-O-phosphotransferase (rxn00148_c0), EC 2.7.1.40
   H+ + ADP + Phosphoenolpyruvate → Pyruvate + ATP  (cytosol)
   Genes: CP102263_1_765

23. GTP:pyruvate 2-O-phosphotransferase (rxn00304_c0), EC 2.7.1.40
   H+ + Phosphoenolpyruvate + GDP → Pyruvate + GTP  (cytosol)
   Genes: CP102263_1_765

24. CTP:pyruvate 2-O-phosphotransferase (rxn00411_c0), EC 2.7.1.40
   H+ + Phosphoenolpyruvate + CDP → Pyruvate + CTP  (cytosol)
   Genes: CP102263_1_765

25. UTP:pyruvate 2-O-phosphotransferase (rxn00460_c0), EC 2.7.1.40
   H+ + UDP + Phosphoenolpyruvate → Pyruvate + UTP  (cytosol)
   Genes: CP102263_1_765

26. ITP:pyruvate 2-O-phosphotransferase (rxn00517_c0), EC 2.7.1.40
   H+ + Phosphoenolpyruvate + IDP → Pyruvate + ITP  (cytosol)
   Genes: CP102263_1_765

27. ITP:D-glucose 6-phosphotransferase (rxn00518_c0), EC 2.7.1.1, 2.7.1.2
   D-Glucose + ITP → H+ + D-glucose-6-phosphate + IDP  (cytosol)
   Genes: CP102263_1_436

28. ITP:D-fructose 6-phosphotransferase (rxn00635_c0), EC 2.7.1.1, 2.7.1.2
   D-Fructose + ITP → H+ + IDP + D-fructose-6-phosphate  (cytosol)
   Genes: CP102263_1_436

29. ITP:D-mannose 6-phosphotransferase (rxn00976_c0), EC 2.7.1.1, 2.7.1.2
   ITP + D-Mannose → H+ + IDP + D-mannose-6-phosphate  (cytosol)
   Genes: CP102263_1_436

30. ITP:D-glucosamine 6-phosphotransferase (rxn01442_c0), EC 2.7.1.1, 2.7.1.2
   ITP + GLUM → H+ + IDP + D-Glucosamine phosphate  (cytosol)
   Genes: CP102263_1_436

31. ITP:D-hexose 6-phosphotransferase (rxn02043_c0), EC 2.7.1.1, 2.7.1.2
   ITP + D-Hexose → IDP + D-Hexose 6-phosphate  (cytosol)
   Genes: CP102263_1_436

32. ITP:D-hexose 6-phosphotransferase (rxn02059_c0), EC 2.7.1.1, 2.7.1.2
   ITP + Sorbitol → H+ + IDP + Sorbitol 6-phosphate  (cytosol)
   Genes: CP102263_1_436

33. ITP:D-glucose 6-phosphotransferase (rxn15058_c0), EC 2.7.1.1, 2.7.1.2
   ITP + ALPHA-D-GLUCOSE → H+ + IDP + 6-O-phosphonato-alpha-D-glucopyranose  (cytosol)
   Genes: CP102263_1_436

34. alpha-D-Glucose 6-phosphate ketol-isomerase (rxn15364_c0), EC 5.3.1.9
   6-O-phosphonato-alpha-D-glucopyranose ⇌ 6-O-phosphonato-beta-D-fructofuranose  (cytosol)
   Genes: CP102263_1_1572 or CP102263_1_3765

35. ITP:D-glucose 6-phosphotransferase (rxn15059_c0), EC 2.7.1.1, 2.7.1.2
   beta-D-Glucose + ITP → H+ + IDP + beta-D-Glucose 6-phosphate  (cytosol)
   Genes: CP102263_1_436

36. ITP:D-fructose 6-phosphotransferase (rxn15084_c0), EC 2.7.1.1, 2.7.1.2
   D-Fructose + ITP → H+ + IDP + 6-O-phosphonato-beta-D-fructofuranose  (cytosol)
   Genes: CP102263_1_436

37. ITP:D-mannose 6-phosphotransferase (rxn15175_c0), EC 2.7.1.1, 2.7.1.2
   ITP + ALPHA-D-MANNOSE → H+ + IDP + D-mannose-6-phosphate  (cytosol)
   Genes: CP102263_1_436

38. ITP:D-mannose 6-phosphotransferase (rxn15176_c0), EC 2.7.1.1, 2.7.1.2
   ITP + beta-D-Mannose → H+ + IDP + D-mannose-6-phosphate  (cytosol)
   Genes: CP102263_1_436

39. ITP:D-glucosamine 6-phosphotransferase (rxn15287_c0), EC 2.7.1.1, 2.7.1.2
   ITP + beta-D-Glucosamine → H+ + IDP + D-Glucosamine phosphate  (cytosol)
   Genes: CP102263_1_436

40. dATP:pyruvate 2-O-phosphotransferase (rxn00840_c0), EC 2.7.1.40
   H+ + Phosphoenolpyruvate + dADP → Pyruvate + dATP  (cytosol)
   Genes: CP102263_1_765

41. dATP:D-glucose 6-phosphotransferase (rxn00841_c0), EC 2.7.1.1, 2.7.1.2
   D-Glucose + dATP → H+ + D-glucose-6-phosphate + dADP  (cytosol)
   Genes: CP102263_1_436

42. dATP:D-fructose 6-phosphotransferase (rxn00842_c0), EC 2.7.1.1, 2.7.1.2
   D-Fructose + dATP → H+ + D-fructose-6-phosphate + dADP  (cytosol)
   Genes: CP102263_1_436

43. dATP:D-mannose 6-phosphotransferase (rxn00978_c0), EC 2.7.1.1, 2.7.1.2
   dATP + D-Mannose → H+ + D-mannose-6-phosphate + dADP  (cytosol)
   Genes: CP102263_1_436

44. dATP:D-glucosamine 6-phosphotransferase (rxn01443_c0), EC 2.7.1.1, 2.7.1.2
   dATP + GLUM → H+ + D-Glucosamine phosphate + dADP  (cytosol)
   Genes: CP102263_1_436

45. dATP:D-hexose 6-phosphotransferase (rxn02044_c0), EC 2.7.1.1, 2.7.1.2
   dATP + D-Hexose → dADP + D-Hexose 6-phosphate  (cytosol)
   Genes: CP102263_1_436

46. dATP:D-hexose 6-phosphotransferase (rxn02060_c0), EC 2.7.1.1, 2.7.1.2
   dATP + Sorbitol → H+ + dADP + Sorbitol 6-phosphate  (cytosol)
   Genes: CP102263_1_436

47. dATP:D-glucose 6-phosphotransferase (rxn15148_c0), EC 2.7.1.1, 2.7.1.2
   dATP + ALPHA-D-GLUCOSE → H+ + dADP + 6-O-phosphonato-alpha-D-glucopyranose  (cytosol)
   Genes: CP102263_1_436

48. dATP:D-glucose 6-phosphotransferase (rxn15149_c0), EC 2.7.1.1, 2.7.1.2
   beta-D-Glucose + dATP → H+ + dADP + beta-D-Glucose 6-phosphate  (cytosol)
   Genes: CP102263_1_436

49. dATP:D-fructose 6-phosphotransferase (rxn15150_c0), EC 2.7.1.1, 2.7.1.2
   D-Fructose + dATP → H+ + dADP + 6-O-phosphonato-beta-D-fructofuranose  (cytosol)
   Genes: CP102263_1_436

50. dATP:D-mannose 6-phosphotransferase (rxn15180_c0), EC 2.7.1.1, 2.7.1.2
   dATP + ALPHA-D-MANNOSE → H+ + D-mannose-6-phosphate + dADP  (cytosol)
   Genes: CP102263_1_436

51. dATP:D-mannose 6-phosphotransferase (rxn15181_c0), EC 2.7.1.1, 2.7.1.2
   dATP + beta-D-Mannose → H+ + D-mannose-6-phosphate + dADP  (cytosol)
   Genes: CP102263_1_436

52. dATP:D-glucosamine 6-phosphotransferase (rxn15288_c0), EC 2.7.1.1, 2.7.1.2
   dATP + beta-D-Glucosamine → H+ + D-Glucosamine phosphate + dADP  (cytosol)
   Genes: CP102263_1_436

53. dGTP:pyruvate 2-O-phosphotransferase (rxn01354_c0), EC 2.7.1.40
   H+ + Phosphoenolpyruvate + dGDP → Pyruvate + dGTP  (cytosol)
   Genes: CP102263_1_765

54. NTP:pyruvate O2-phosphotransferase (rxn01667_c0), EC 2.7.1.40
   H+ + Phosphoenolpyruvate + NDP → Pyruvate + NTP  (cytosol)
   Genes: CP102263_1_765

55. ATP:D-fructose 6-phosphotransferase (rxn00547_c0), EC 2.7.1.1, 2.7.1.2
   ATP + D-Fructose → H+ + ADP + D-fructose-6-phosphate  (cytosol)
   Genes: CP102263_1_436

56. ATP:D-mannose 6-phosphotransferase (rxn00975_c0), EC 2.7.1.1, 2.7.1.2
   ATP + D-Mannose → H+ + ADP + D-mannose-6-phosphate  (cytosol)
   Genes: CP102263_1_436

57. ATP:propanoate phosphotransferase (rxn00985_c0), EC 2.7.2.15, 2.7.2.1
   ATP + Propionate ⇌ ADP + Propionyl phosphate  (cytosol)
   Genes: CP102263_1_3050 or CP102263_1_496

58. 2-Phospho-D-glycerate 2,3-phosphomutase (rxn01106_c0), EC 5.4.2.12
   2-Phospho-D-glycerate ⇌ 3-Phosphoglycerate  (cytosol)
   Genes: CP102263_1_1387 or CP102263_1_3184 or CP102263_1_628

59. ATP:beta-D-glucose 6-phosphotransferase (rxn01169_c0), EC 2.7.1.1, 2.7.1.2
   beta-D-Glucose + ATP → H+ + ADP + beta-D-Glucose 6-phosphate  (cytosol)
   Genes: CP102263_1_436

60. ATP:D-glucosamine 6-phosphotransferase (rxn01439_c0), EC 2.7.1.1, 2.7.1.2
   ATP + GLUM → H+ + ADP + D-Glucosamine phosphate  (cytosol)
   Genes: CP102263_1_436

61. ATP:D-hexose 6-phosphotransferase (rxn02042_c0), EC 2.7.1.1, 2.7.1.2
   ATP + D-Hexose → ADP + D-Hexose 6-phosphate  (cytosol)
   Genes: CP102263_1_436

62. ATP:D-hexose 6-phosphotransferase (rxn02057_c0), EC 2.7.1.1, 2.7.1.2
   ATP + Sorbitol → H+ + ADP + Sorbitol 6-phosphate  (cytosol)
   Genes: CP102263_1_436

63. 3-Phospho-D-erythronate hydro-lyase (rxn02936_c0), EC 4.2.1.11
   3-Phospho-D-erythronate ⇌ H2O + Phosphoenol-4-deoxy-3-tetrulosonate  (cytosol)
   Genes: CP102263_1_2128 or CP102263_1_3385

64. ATP:D-fructose 6-phosphotransferase (rxn15081_c0), EC 2.7.1.1, 2.7.1.2
   ATP + D-Fructose → H+ + ADP + 6-O-phosphonato-beta-D-fructofuranose  (cytosol)
   Genes: CP102263_1_436

65. ATP:D-mannose 6-phosphotransferase (rxn15173_c0), EC 2.7.1.1, 2.7.1.2
   ATP + ALPHA-D-MANNOSE → H+ + ADP + D-mannose-6-phosphate  (cytosol)
   Genes: CP102263_1_436

66. ATP:D-mannose 6-phosphotransferase (rxn15174_c0), EC 2.7.1.1, 2.7.1.2
   ATP + beta-D-Mannose → H+ + ADP + D-mannose-6-phosphate  (cytosol)
   Genes: CP102263_1_436

67. ATP:alpha-D-glucose 6-phosphotransferase (rxn15249_c0), EC 2.7.1.1, 2.7.1.2
   ATP + ALPHA-D-GLUCOSE → H+ + ADP + 6-O-phosphonato-alpha-D-glucopyranose  (cytosol)
   Genes: CP102263_1_436

68. ATP:D-glucosamine 6-phosphotransferase (rxn15284_c0), EC 2.7.1.1, 2.7.1.2
   ATP + beta-D-Glucosamine → H+ + ADP + D-Glucosamine phosphate  (cytosol)
   Genes: CP102263_1_436

69. ATP:D-fructose 6-phosphotransferase (rxn15435_c0), EC 2.7.1.1, 2.7.1.2
   ATP + FRUCTOSE → H+ + ADP + 6-O-phosphonato-beta-D-fructofuranose  (cytosol)
   Genes: CP102263_1_436

70. Ribulose Phosphate 3 Epimerase (rxn33862_c0), EC 5.1.3.1
   L-ribulose-5-phosphate ⇌ L-Xylulose 5-phosphate  (cytosol)
   Genes: CP102263_1_129